Novobiocin biosynthesis - Alteromonas sp. Mex14
KEGG pathway altm00401
Organism: Alteromonas sp. Mex14 (Prokaryotes > Bacteria > other Gammaproteobacteria > Alteromonas)
The steps and any description are KEGG's general ones. This genome's genes are matched to them by orthology.
Only part of this genome's gene assignments is listed here.
Class: Metabolism > Biosynthesis of other secondary metabolites

## Reactions
* L-Tyrosine <=> 3-(4-Hydroxyphenyl)pyruvate. L-Tyrosine + 2-Oxoglutarate <=> 3-(4-Hydroxyphenyl)pyruvate + L-Glutamate (R00734, EC 2.6.1.1). Catalysed by aspartate aminotransferase: BM527_10490.
* Prephenate => 3-(4-Hydroxyphenyl)pyruvate. Prephenate + NAD+ <=> 3-(4-Hydroxyphenyl)pyruvate + CO2 + NADH + H+ (R01728, EC 1.3.1.12). Catalysed by chorismate mutase / prephenate dehydrogenase: tyrA (BM527_06305).
